De Novo Triacylglycerol Biosynthesis TG(14:0/22:5(4Z,7Z,10Z,13Z,16Z)/24:1(15Z)) (SMP0073076, PW074092)

Organism: Bos taurus
Category: Metabolic
Propagated by homology from PW017623

Summary:
A triglyceride (TG, triacylglycerol, TAG, or triacylglyceride) is an ester derived from glycerol and three fatty acids. Triglycerides are the main constituents of body fat in humans and other animals, as well as vegetable fat. They are also present in the blood to enable the bidirectional transference of adipose fat and blood glucose from the liver, and are a major component of human skin oils (Wikipedia). De novo biosynthesis of triglycerides is also known as the phosphatidic acid pathway, and it is mainly associated with the liver and adipose tissue. All membrane-localized enzymes are coloured dark green in the image. First, dihydroxyacetone phosphate (or glycerone phosphate) from glycolysis is used by the cytosolic enzyme glycerol-3-phosphate dehydrogenase [NAD(+)] to synthesize sn-glycerol 3-phosphate. Second, the mitochondrial outer membrane enzyme glycerol-3-phosphate acyltransferase esterifies an acyl-group to the sn-1 position of sn-glycerol 3-phosphate to form 1-acyl-sn-glycerol 3-phosphate (lysophosphatidic acid or LPA). The next three steps are localized to the endoplasmic reticulum membrane. The enzyme 1-acyl-sn-glycerol-3-phosphate acyltransferase converts LPA into phosphatidic acid (1,2-diacyl-sn-glycerol 3-phosphate) by esterifying an acyl-group to the sn-2 position of the glycerol backbone. Next, magnesium-dependent phosphatidate phosphatase catalyzes the conversion of phosphatidic acid into diacylglycerol. Last, the enzyme diacylglycerol O-acyltransferase synthesizes triacylglycerol from diacylglycerol and a fatty acyl-CoA.

Proteins:
Glycerol-3-phosphate dehydrogenase [NAD(+)], cytoplasmic (GPD1, Q5EA88); Dihydroxyacetone phosphate acyltransferase (GNPAT, A4IF87); Lipin 1 (LPIN1, E1BPE8); Diacylglycerol O-acyltransferase 1 (DGAT1, Q8MK44); 1-acyl-sn-glycerol-3-phosphate acyltransferase alpha (AGPAT1, Q95JH2)

Metabolites:
Coenzyme A; DG(14:0/22:5(4Z,7Z,10Z,13Z,16Z)/0:0); Dihydroxyacetone phosphate; Glycerol 3-phosphate; Hydrogen Ion; LPA(14:0/0:0); NAD; NADH; Nervonoyl-CoA; Osbondoyl-CoA; PA(14:0/22:5(4Z,7Z,10Z,13Z,16Z)); Phosphate; TG(14:0/22:5(4Z,7Z,10Z,13Z,16Z)/24:1(15Z)); Tetradecanoyl-CoA; Water

Reactions and transport:
1. NADH + Dihydroxyacetone phosphate + Hydrogen Ion => NAD + Glycerol 3-phosphate; catalysed by Glycerol-3-phosphate dehydrogenase [NAD(+)], cytoplasmic (GPD1)
2. Tetradecanoyl-CoA + Glycerol 3-phosphate => Coenzyme A + LPA(14:0/0:0); catalysed by Dihydroxyacetone phosphate acyltransferase (GNPAT)
3. Transport: LPA(14:0/0:0) [Mitochondrial Outer Membrane] => LPA(14:0/0:0) [Endoplasmic Reticulum Membrane]
4. Osbondoyl-CoA + LPA(14:0/0:0) => Coenzyme A + PA(14:0/22:5(4Z,7Z,10Z,13Z,16Z)); catalysed by 1-acyl-sn-glycerol-3-phosphate acyltransferase alpha (AGPAT1)
5. Water + PA(14:0/22:5(4Z,7Z,10Z,13Z,16Z)) => DG(14:0/22:5(4Z,7Z,10Z,13Z,16Z)/0:0) + Phosphate; catalysed by Lipin 1 (LPIN1)
6. Nervonoyl-CoA + DG(14:0/22:5(4Z,7Z,10Z,13Z,16Z)/0:0) => Coenzyme A + TG(14:0/22:5(4Z,7Z,10Z,13Z,16Z)/24:1(15Z)); catalysed by Diacylglycerol O-acyltransferase 1 (DGAT1)

Linked pathways:
Glycolysis via Dihydroxyacetone phosphate

References:
PMID 8944226